A KEGG organism pathway
Organism: Burkholderia pyrrocinia (Prokaryotes > Bacteria > Betaproteobacteria > Burkholderia) (part 1 of 2)
Derived from the reference map by orthology, which does not show that the pathway is active here.

[Reaction sequence 1]
1) L-Glutamate => L-Glutamyl-tRNA(Glu). tRNA(Glu) + L-Glutamate + ATP <=> L-Glutamyl-tRNA(Glu) + Diphosphate + AMP (R05578, EC 6.1.1.17). Catalysed by glutamyl-tRNA synthetase: ABD05_00215.
2) L-Glutamyl-tRNA(Glu) => (S)-4-Amino-5-oxopentanoate. L-Glutamyl-tRNA(Glu) + NADPH + H+ <=> (S)-4-Amino-5-oxopentanoate + tRNA(Glu) + NADP+ (R04109, EC 1.2.1.70). Catalysed by glutamyl-tRNA reductase: ABD05_08135.
3) (S)-4-Amino-5-oxopentanoate => 5-Aminolevulinate. 5-Aminolevulinate <=> (S)-4-Amino-5-oxopentanoate (R02272, EC 5.4.3.8). Catalysed by glutamate-1-semialdehyde 2,1-aminomutase: ABD05_10370, ABD05_21735.
4) 5-Aminolevulinate => Porphobilinogen. 2 5-Aminolevulinate <=> Porphobilinogen + 2 H2O (R00036, EC 4.2.1.24). Catalysed by porphobilinogen synthase: ABD05_07550.
5) Porphobilinogen => Hydroxymethylbilane. 4 Porphobilinogen + H2O <=> Hydroxymethylbilane + 4 Ammonia (R00084, EC 2.5.1.61). Catalysed by hydroxymethylbilane synthase: ABD05_02145.
6) Hydroxymethylbilane => Uroporphyrinogen III. Hydroxymethylbilane <=> Uroporphyrinogen III + H2O (R03165, EC 4.2.1.75). Catalysed by uroporphyrinogen III methyltransferase / synthase: ABD05_02140.
7) Uroporphyrinogen III => Coproporphyrinogen III. Uroporphyrinogen III <=> Coproporphyrinogen III + 4 CO2 (R03197, EC 4.1.1.37). Catalysed by uroporphyrinogen decarboxylase: ABD05_06575.
8) Coproporphyrinogen III => Protoporphyrinogen IX. Coproporphyrinogen III + Oxygen <=> Protoporphyrinogen IX + 2 CO2 + 2 H2O (R03220, EC 1.3.3.3). Catalysed by coproporphyrinogen III oxidase: ABD05_01515. Alternatively: Coproporphyrinogen III + 2 S-Adenosyl-L-methionine <=> Protoporphyrinogen IX + 2 CO2 + 2 L-Methionine + 2 5'-Deoxyadenosine (R06895, EC 1.3.98.3). Catalysed by oxygen-independent coproporphyrinogen III oxidase: ABD05_10190.
9) Protoporphyrinogen IX => Protoporphyrin. Protoporphyrinogen IX + 3 Acceptor <=> Protoporphyrin + 3 Reduced acceptor (R12605, EC 1.3.99.-). Catalysed by protoporphyrinogen IX oxidase: ABD05_08860, ABD05_22635.
10) Protoporphyrin => Heme. Protoporphyrin + Fe2+ <=> Heme + 2 H+ (R00310, EC 4.98.1.1). Catalysed by protoporphyrin/coproporphyrin ferrochelatase: ABD05_09305.

[Reaction sequence 2]
1) Cob(II)yrinate a,c diamide => Adenosyl cobyrinate a,c diamide. 2 ATP + 2 Cob(II)yrinate a,c diamide + [Reduced NADPH---hemoprotein reductase] <=> 2 Triphosphate + 2 Adenosyl cobyrinate a,c diamide + [Oxidized NADPH---hemoprotein reductase] (R12184, EC 2.5.1.17). Catalysed by cob(I)alamin adenosyltransferase: ABD05_09255; cob(I)alamin adenosyltransferase: ABD05_14120.
2) Adenosyl cobyrinate a,c diamide => Adenosyl cobyrinate hexaamide. Adenosyl cobyrinate a,c diamide + 4 L-Glutamine + 4 ATP + 4 H2O <=> Adenosyl cobyrinate hexaamide + 4 L-Glutamate + 4 Orthophosphate + 4 ADP (R05225, EC 6.3.5.10). Catalysed by adenosylcobyric acid synthase: ABD05_02270.
3) Adenosyl cobyrinate hexaamide => Adenosyl cobinamide. ATP + Adenosyl cobyrinate hexaamide + (R)-1-Aminopropan-2-ol <=> ADP + Orthophosphate + Adenosyl cobinamide (R07302, EC 6.3.1.10). Catalysed by cobalamin biosynthesis protein CobC: ABD05_02285; adenosylcobinamide-phosphate synthase: ABD05_02280, ABD05_10985.
4) Adenosyl cobinamide => Adenosyl cobinamide phosphate. Adenosyl cobinamide + ATP <=> Adenosyl cobinamide phosphate + ADP (R05221, EC 2.7.1.156). Catalysed by adenosylcobinamide kinase / adenosylcobinamide-phosphate guanylyltransferase: ABD05_02275. Alternatively: Adenosyl cobinamide + GTP <=> Adenosyl cobinamide phosphate + GDP (R06558, EC 2.7.1.156). Catalysed by adenosylcobinamide kinase / adenosylcobinamide-phosphate guanylyltransferase: ABD05_02275.
Alternative to steps 3-4: Adenosyl cobyrinate hexaamide => Adenosyl cobinamide phosphate. Adenosyl cobyrinate hexaamide + D-1-Aminopropan-2-ol O-phosphate + ATP <=> Adenosyl cobinamide phosphate + ADP + Orthophosphate (R06529, EC 6.3.1.10). Catalysed by cobalamin biosynthesis protein CobC: ABD05_02285; adenosylcobinamide-phosphate synthase: ABD05_02280, ABD05_10985.
5) Adenosyl cobinamide phosphate => Adenosine-GDP-cobinamide. Adenosyl cobinamide phosphate + GTP <=> Adenosine-GDP-cobinamide + Diphosphate (R05222, EC 2.7.7.62). Catalysed by adenosylcobinamide kinase / adenosylcobinamide-phosphate guanylyltransferase: ABD05_02275.
6) New starting compound: Dimethylbenzimidazole => N1-(5-Phospho-alpha-D-ribosyl)-5,6-dimethylbenzimidazole. Nicotinate D-ribonucleotide + Dimethylbenzimidazole <=> Nicotinate + N1-(5-Phospho-alpha-D-ribosyl)-5,6-dimethylbenzimidazole + H+ (R04148, EC 2.4.2.21). Catalysed by nicotinate-nucleotide--dimethylbenzimidazole phosphoribosyltransferase: ABD05_02305.
7) N1-(5-Phospho-alpha-D-ribosyl)-5,6-dimethylbenzimidazole => alpha-Ribazole. N1-(5-Phospho-alpha-D-ribosyl)-5,6-dimethylbenzimidazole + H2O <=> alpha-Ribazole + Orthophosphate (R04594, EC 3.1.3.73). Catalysed by alpha-ribazole phosphatase: ABD05_02295.
8) Adenosine-GDP-cobinamide + alpha-Ribazole => Cobamide coenzyme. Cobamide coenzyme + GMP <=> Adenosine-GDP-cobinamide + alpha-Ribazole (R05223, EC 2.7.8.26). Catalysed by adenosylcobinamide-GDP ribazoletransferase: ABD05_02300.

[Reaction sequence 3]
1) GTP => 2,5-Diamino-6-(5-phospho-D-ribosylamino)pyrimidin-4(3H)-one. GTP + 4 H2O <=> Formate + 2,5-Diamino-6-(5-phospho-D-ribosylamino)pyrimidin-4(3H)-one + 2 Orthophosphate (R00425, EC 3.5.4.25). Catalysed by GTP cyclohydrolase II: ABD05_26125; 3,4-dihydroxy 2-butanone 4-phosphate synthase / GTP cyclohydrolase II: ABD05_10340, ABD05_28540.
2) 2,5-Diamino-6-(5-phospho-D-ribosylamino)pyrimidin-4(3H)-one => 5-Amino-6-(5'-phosphoribosylamino)uracil. 2,5-Diamino-6-(5-phospho-D-ribosylamino)pyrimidin-4(3H)-one + H2O <=> 5-Amino-6-(5'-phosphoribosylamino)uracil + Ammonia (R03459, EC 3.5.4.26). Catalysed by diaminohydroxyphosphoribosylaminopyrimidine deaminase / 5-amino-6-(5-phosphoribosylamino)uracil reductase: ABD05_10365.
3) 5-Amino-6-(5'-phosphoribosylamino)uracil => 5-Amino-6-(5'-phospho-D-ribitylamino)uracil. 5-Amino-6-(5'-phospho-D-ribitylamino)uracil + NADP+ <=> 5-Amino-6-(5'-phosphoribosylamino)uracil + NADPH + H+ (R03458, EC 1.1.1.193). Catalysed by diaminohydroxyphosphoribosylaminopyrimidine deaminase / 5-amino-6-(5-phosphoribosylamino)uracil reductase: ABD05_10365.
4) 5-Amino-6-(5'-phospho-D-ribitylamino)uracil => 5-Amino-6-(1-D-ribitylamino)uracil. 5-Amino-6-(5'-phospho-D-ribitylamino)uracil + H2O <=> 5-Amino-6-(1-D-ribitylamino)uracil + Orthophosphate (R07280, EC 3.1.3.104). Catalysed by FMN hydrolase / 5-amino-6-(5-phospho-D-ribitylamino)uracil phosphatase: ABD05_18840.
5) New starting compound: D-Ribulose 5-phosphate => L-3,4-Dihydroxybutan-2-one 4-phosphate. D-Ribulose 5-phosphate <=> L-3,4-Dihydroxybutan-2-one 4-phosphate + Formate (R07281, EC 4.1.99.12). Catalysed by 3,4-dihydroxy 2-butanone 4-phosphate synthase: ABD05_03470; 3,4-dihydroxy 2-butanone 4-phosphate synthase / GTP cyclohydrolase II: ABD05_10340, ABD05_28540.
6) 5-Amino-6-(1-D-ribitylamino)uracil + L-3,4-Dihydroxybutan-2-one 4-phosphate => 6,7-Dimethyl-8-(D-ribityl)lumazine. 5-Amino-6-(1-D-ribitylamino)uracil + L-3,4-Dihydroxybutan-2-one 4-phosphate <=> 6,7-Dimethyl-8-(D-ribityl)lumazine + 2 H2O + Orthophosphate (R04457, EC 2.5.1.78). Catalysed by 6,7-dimethyl-8-ribityllumazine synthase: ABD05_10335, ABD05_28085.
7) 6,7-Dimethyl-8-(D-ribityl)lumazine => Riboflavin. 2 6,7-Dimethyl-8-(D-ribityl)lumazine <=> Riboflavin + 5-Amino-6-(1-D-ribitylamino)uracil (R00066, EC 2.5.1.9). Catalysed by riboflavin synthase: ABD05_10360, ABD05_17640.
8) Riboflavin => FMN. ATP + Riboflavin <=> ADP + FMN (R00549, EC 2.7.1.26). Catalysed by riboflavin kinase / FMN adenylyltransferase: ABD05_02605.
9) FMN => FAD. ATP + FMN <=> Diphosphate + FAD (R00161, EC 2.7.7.2). Catalysed by riboflavin kinase / FMN adenylyltransferase: ABD05_02605.

[Reaction sequence 4]
1) Chorismate <=> 4-Hydroxybenzoate. 4-Hydroxybenzoate + Pyruvate <=> Chorismate (R01302, EC 4.1.3.40). Catalysed by chorismate lyase: ABD05_01760; chorismate lyase / 3-hydroxybenzoate synthase: ABD05_03820.
2) 4-Hydroxybenzoate + all-trans-Polyprenyl diphosphate => 4-Hydroxy-3-polyprenylbenzoate. all-trans-Polyprenyl diphosphate + 4-Hydroxybenzoate <=> 4-Hydroxy-3-polyprenylbenzoate + Diphosphate (R05000, EC 2.5.1.39). Catalysed by 4-hydroxybenzoate polyprenyltransferase: ABD05_09220.
3) 4-Hydroxy-3-polyprenylbenzoate => 2-Polyprenylphenol. 2-Polyprenylphenol + CO2 <=> 4-Hydroxy-3-polyprenylbenzoate (R04985, EC 4.1.1.98). Catalysed by 4-hydroxy-3-polyprenylbenzoate decarboxylase: ABD05_10315; flavin prenyltransferase: ABD05_08115.
4) 2-Polyprenylphenol => 2-Polyprenyl-6-hydroxyphenol. 2-Polyprenylphenol + NADPH + H+ + Oxygen <=> 2-Polyprenyl-6-hydroxyphenol + NADP+ + H2O (R08768, EC 1.14.13.240). Catalysed by 2-polyprenylphenol 6-hydroxylase: ABD05_08200.
5) 2-Polyprenyl-6-hydroxyphenol => 2-Polyprenyl-6-methoxyphenol. 2-Polyprenyl-6-hydroxyphenol + S-Adenosyl-L-methionine <=> 2-Polyprenyl-6-methoxyphenol + S-Adenosyl-L-homocysteine (R08769, EC 2.1.1.222). Catalysed by 2-polyprenyl-6-hydroxyphenyl methylase / 3-demethylubiquinone-9 3-methyltransferase: ABD05_10800.
6) 2-Polyprenyl-6-methoxyphenol => 2-Methoxy-6-all-trans-polyprenyl-1,4-benzoquinol. 2-Polyprenyl-6-methoxyphenol + Oxygen <=> 2-Methoxy-6-all-trans-polyprenyl-1,4-benzoquinol + H2O (R12658, EC 1.14.13.-). Catalysed by 2-octaprenyl-6-methoxyphenol hydroxylase: ABD05_09045.
7) 2-Methoxy-6-all-trans-polyprenyl-1,4-benzoquinol => 5-Methoxy-2-methyl-3-(all-trans-polyprenyl)benzene-1,4-diol. S-Adenosyl-L-methionine + 2-Methoxy-6-all-trans-polyprenyl-1,4-benzoquinol <=> S-Adenosyl-L-homocysteine + 5-Methoxy-2-methyl-3-(all-trans-polyprenyl)benzene-1,4-diol (R09737, EC 2.1.1.201). Catalysed by demethylmenaquinone methyltransferase / 2-methoxy-6-polyprenyl-1,4-benzoquinol methylase: ABD05_03680.
8) 5-Methoxy-2-methyl-3-(all-trans-polyprenyl)benzene-1,4-diol => 3-Demethylubiquinol. 5-Methoxy-2-methyl-3-(all-trans-polyprenyl)benzene-1,4-diol + Reduced acceptor + Oxygen <=> 3-Demethylubiquinol + Acceptor + H2O (R12067, EC 1.14.99.60). Catalysed by 3-demethoxyubiquinol 3-hydroxylase: ABD05_08340.
9) 3-Demethylubiquinol => Ubiquinol. S-Adenosyl-L-methionine + 3-Demethylubiquinol <=> S-Adenosyl-L-homocysteine + Ubiquinol (R12657, EC 2.1.1.64). Catalysed by 2-polyprenyl-6-hydroxyphenyl methylase / 3-demethylubiquinone-9 3-methyltransferase: ABD05_10800.

[Reaction sequence 5 (genes listed for only part of it)]
1) GTP => Formamidopyrimidine nucleoside triphosphate. GTP + H2O <=> Formamidopyrimidine nucleoside triphosphate (R00428, EC 3.5.4.16). Catalysed by GTP cyclohydrolase IA: ABD05_21130; GTP cyclohydrolase IB: ABD05_17245.
2) Formamidopyrimidine nucleoside triphosphate => 2,5-Diaminopyrimidine nucleoside triphosphate. Formamidopyrimidine nucleoside triphosphate + H2O <=> 2,5-Diaminopyrimidine nucleoside triphosphate + Formate (R05046, EC 3.5.4.16). Catalysed by GTP cyclohydrolase IA: ABD05_21130; GTP cyclohydrolase IB: ABD05_17245.
3) 2,5-Diaminopyrimidine nucleoside triphosphate <=> 2,5-Diamino-6-(5'-triphosphoryl-3',4'-trihydroxy-2'-oxopentyl)-amino-4-oxopyrimidine (R05048, EC 3.5.4.16). Catalysed by GTP cyclohydrolase IA: ABD05_21130; GTP cyclohydrolase IB: ABD05_17245.
4) 2,5-Diamino-6-(5'-triphosphoryl-3',4'-trihydroxy-2'-oxopentyl)-amino-4-oxopyrimidine => 7,8-Dihydroneopterin 3'-triphosphate. 7,8-Dihydroneopterin 3'-triphosphate + H2O <=> 2,5-Diamino-6-(5'-triphosphoryl-3',4'-trihydroxy-2'-oxopentyl)-amino-4-oxopyrimidine (R04639, EC 3.5.4.16). Catalysed by GTP cyclohydrolase IA: ABD05_21130; GTP cyclohydrolase IB: ABD05_17245.
5) 7,8-Dihydroneopterin 3'-triphosphate => Dihydroneopterin phosphate. 7,8-Dihydroneopterin 3'-triphosphate + H2O <=> Dihydroneopterin phosphate + Diphosphate (R04638, EC 3.6.1.67). Catalysed by dihydroneopterin triphosphate diphosphatase: ABD05_03640.
6) Dihydroneopterin phosphate => 7,8-Dihydroneopterin. Reaction R04621. No gene is listed for this step.
Alternative to steps 5-6: 7,8-Dihydroneopterin 3'-triphosphate => 7,8-Dihydroneopterin. 7,8-Dihydroneopterin 3'-triphosphate + 3 H2O <=> 7,8-Dihydroneopterin + 3 Orthophosphate (R04620, EC 3.1.3.1). Catalysed by alkaline phosphatase: ABD05_19885, ABD05_19890.
7) 7,8-Dihydroneopterin => 6-(Hydroxymethyl)-7,8-dihydropterin. 7,8-Dihydroneopterin <=> Glycolaldehyde + 6-(Hydroxymethyl)-7,8-dihydropterin (R03504, EC 4.1.2.25). Catalysed by 7,8-dihydroneopterin aldolase/epimerase/oxygenase: ABD05_04930, ABD05_23720.
8) 6-(Hydroxymethyl)-7,8-dihydropterin => 6-Hydroxymethyl-7,8-dihydropterin diphosphate. ATP + 6-(Hydroxymethyl)-7,8-dihydropterin <=> AMP + 6-Hydroxymethyl-7,8-dihydropterin diphosphate (R03503, EC 2.7.6.3). Catalysed by 2-amino-4-hydroxy-6-hydroxymethyldihydropteridine diphosphokinase: ABD05_09350.
9) From the product of step 7: 6-(Hydroxymethyl)-7,8-dihydropterin => Dihydropteroate. 6-(Hydroxymethyl)-7,8-dihydropterin + 4-Aminobenzoate <=> Dihydropteroate + H2O (R03066, EC 2.5.1.15). Catalysed by dihydropteroate synthase: ABD05_12220.
10) From the product of step 8: 6-Hydroxymethyl-7,8-dihydropterin diphosphate => Dihydropteroate. 6-Hydroxymethyl-7,8-dihydropterin diphosphate + 4-Aminobenzoate <=> Diphosphate + Dihydropteroate (R03067, EC 2.5.1.15). Catalysed by dihydropteroate synthase: ABD05_12220.
11) Dihydropteroate => Dihydrofolate. ATP + Dihydropteroate + L-Glutamate <=> ADP + Orthophosphate + Dihydrofolate (R02237, EC 6.3.2.12, 6.3.2.17). Catalysed by dihydrofolate synthase / folylpolyglutamate synthase: ABD05_16815.
12) Dihydrofolate <=> Tetrahydrofolate. Tetrahydrofolate + NAD+ <=> Dihydrofolate + NADH + H+ (R00936, EC 1.5.1.3). Catalysed by dihydrofolate reductase: ABD05_11025. Alternatively: Tetrahydrofolate + NADP+ <=> Dihydrofolate + NADPH + H+ (R00939, EC 1.5.1.3). Catalysed by dihydrofolate reductase: ABD05_11025.

[Reaction sequence 6]
1) L-Aspartate => Iminoaspartate. L-Aspartate + Oxygen <=> Iminoaspartate + Hydrogen peroxide (R00481, EC 1.4.3.16). Catalysed by L-aspartate oxidase: ABD05_02570. Alternatively: L-Aspartate + NAD+ <=> Iminoaspartate + NADH + H+ (R07410, EC 1.4.1.21). Catalysed by aspartate dehydrogenase: ABD05_26430. Alternatively: L-Aspartate + NADP+ <=> Iminoaspartate + NADPH + H+ (R07407, EC 1.4.1.21). Catalysed by aspartate dehydrogenase: ABD05_26430.
2) Iminoaspartate => Quinolinate. Quinolinate + 2 H2O + Orthophosphate <=> Iminoaspartate + Glycerone phosphate (R04292, EC 2.5.1.72). Catalysed by quinolinate synthase: ABD05_02580.
3) Quinolinate => Nicotinate D-ribonucleotide. Nicotinate D-ribonucleotide + Diphosphate + CO2 <=> Quinolinate + 5-Phospho-alpha-D-ribose 1-diphosphate (R03348, EC 2.4.2.19). Catalysed by nicotinate-nucleotide pyrophosphorylase (carboxylating): ABD05_02575.
4) Nicotinate D-ribonucleotide => Deamino-NAD+. ATP + Nicotinate D-ribonucleotide <=> Diphosphate + Deamino-NAD+ (R03005, EC 2.7.7.18). Catalysed by nicotinate-nucleotide adenylyltransferase: ABD05_01520.
5) Deamino-NAD+ => NAD+. ATP + Deamino-NAD+ + Ammonia <=> AMP + Diphosphate + NAD+ (R00189, EC 6.3.1.5). Catalysed by NAD+ synthase: ABD05_23200. Alternatively: ATP + Deamino-NAD+ + L-Glutamine + H2O <=> AMP + Diphosphate + NAD+ + L-Glutamate (R00257, EC 6.3.5.1). Catalysed by NAD+ synthase (glutamine-hydrolysing): ABD05_02085.

[Reaction sequence 7]
1) UMP <=> UDP. ATP + UMP <=> ADP + UDP (R00158, EC 2.7.4.22). Catalysed by uridylate kinase: ABD05_16280.
2) UDP <=> UTP. ATP + UDP <=> ADP + UTP (R00156, EC 2.7.4.6). Catalysed by nucleoside-diphosphate kinase: ABD05_15255.
3) UTP => CTP. ATP + UTP + Ammonia <=> ADP + Orthophosphate + CTP (R00571, EC 6.3.4.2). Catalysed by CTP synthase: pyrG (ABD05_00460). Alternatively: ATP + UTP + L-Glutamine + H2O <=> ADP + Orthophosphate + CTP + L-Glutamate (R00573, EC 6.3.4.2). Catalysed by CTP synthase: pyrG.
4) CTP <=> CDP. ATP + CDP <=> ADP + CTP (R00570, EC 2.7.4.6). Catalysed by nucleoside-diphosphate kinase: ABD05_15255.

[Reaction sequence 8]
1) L-Valine <=> 3-Methyl-2-oxobutanoic acid. L-Valine + 2-Oxoglutarate <=> 3-Methyl-2-oxobutanoic acid + L-Glutamate (R01214, EC 2.6.1.42). Catalysed by branched-chain amino acid aminotransferase: ABD05_03205.
2) 3-Methyl-2-oxobutanoic acid => 2-Dehydropantoate. 5,10-Methylenetetrahydrofolate + 3-Methyl-2-oxobutanoic acid + H2O <=> Tetrahydrofolate + 2-Dehydropantoate (R01226, EC 2.1.2.11). Catalysed by 3-methyl-2-oxobutanoate hydroxymethyltransferase: panB (ABD05_09340), ABD05_19315.
3) 2-Dehydropantoate => (R)-Pantoate. (R)-Pantoate + NADP+ <=> 2-Dehydropantoate + NADPH + H+ (R02472, EC 1.1.1.169). Catalysed by 2-dehydropantoate 2-reductase: ABD05_02745, ABD05_02965, ABD05_15840, ABD05_25600, ABD05_31245, ABD05_32990.
4) New starting compound: L-Aspartate => beta-Alanine. L-Aspartate <=> beta-Alanine + CO2 (R00489, EC 4.1.1.11). Catalysed by aspartate 1-decarboxylase: ABD05_02255.
5) (R)-Pantoate + beta-Alanine => Pantothenate. ATP + (R)-Pantoate + beta-Alanine <=> AMP + Diphosphate + Pantothenate (R02473, EC 6.3.2.1). Catalysed by pantoate--beta-alanine ligase: ABD05_02250.

[Reaction sequence 9]
1) Pantothenate => D-4'-Phosphopantothenate. ATP + Pantothenate <=> ADP + D-4'-Phosphopantothenate (R03018, EC 2.7.1.33). Catalysed by type III pantothenate kinase: ABD05_04570.
2) D-4'-Phosphopantothenate => (R)-4'-Phosphopantothenoyl-L-cysteine. CTP + D-4'-Phosphopantothenate + L-Cysteine <=> CMP + Diphosphate + (R)-4'-Phosphopantothenoyl-L-cysteine (R04231, EC 6.3.2.5). Catalysed by phosphopantothenoylcysteine decarboxylase / phosphopantothenate---cysteine ligase: ABD05_02620.
3) (R)-4'-Phosphopantothenoyl-L-cysteine => Pantetheine 4'-phosphate. (R)-4'-Phosphopantothenoyl-L-cysteine <=> Pantetheine 4'-phosphate + CO2 (R03269, EC 4.1.1.36). Catalysed by phosphopantothenoylcysteine decarboxylase / phosphopantothenate---cysteine ligase: ABD05_02620.
4) Pantetheine 4'-phosphate => Dephospho-CoA. ATP + Pantetheine 4'-phosphate <=> Diphosphate + Dephospho-CoA (R03035, EC 2.7.7.3). Catalysed by pantetheine-phosphate adenylyltransferase: ABD05_04075.
5) Dephospho-CoA => CoA. ATP + Dephospho-CoA <=> ADP + CoA (R00130, EC 2.7.1.24). Catalysed by dephospho-CoA kinase: ABD05_08470.

[Reaction sequence 10]
1) Pimeloyl-[acyl-carrier protein] => 8-Amino-7-oxononanoate. Pimeloyl-[acyl-carrier protein] + L-Alanine <=> 8-Amino-7-oxononanoate + Acyl-carrier protein + CO2 (R10124, EC 2.3.1.47). Catalysed by 8-amino-7-oxononanoate synthase: ABD05_04715.
2) New starting compound: Pimeloyl-CoA => 8-Amino-7-oxononanoate. Pimeloyl-CoA + L-Alanine <=> 8-Amino-7-oxononanoate + CoA + CO2 (R03210, EC 2.3.1.47). Catalysed by 8-amino-7-oxononanoate synthase: ABD05_04715.
3) 8-Amino-7-oxononanoate => 7,8-Diaminononanoate. S-Adenosyl-L-methionine + 8-Amino-7-oxononanoate <=> S-Adenosyl-4-methylthio-2-oxobutanoate + 7,8-Diaminononanoate (R03231, EC 2.6.1.62). Catalysed by adenosylmethionine---8-amino-7-oxononanoate aminotransferase: ABD05_04710.
4) 7,8-Diaminononanoate => Dethiobiotin. ATP + 7,8-Diaminononanoate + CO2 <=> ADP + Orthophosphate + Dethiobiotin (R03182, EC 6.3.3.3). Catalysed by dethiobiotin synthetase: ABD05_04720.
5) Dethiobiotin => Biotin. Dethiobiotin + Sulfur donor + 2 S-Adenosyl-L-methionine + 2 e- + 2 H+ <=> Biotin + 2 L-Methionine + 2 5'-Deoxyadenosine (R01078, EC 2.8.1.6). Catalysed by biotin synthase: ABD05_04725.

[Reaction sequence 11]
1) GTP => (8S)-3',8-Cyclo-7,8-dihydroguanosine 5'-triphosphate. GTP + S-Adenosyl-L-methionine + Reduced acceptor <=> (8S)-3',8-Cyclo-7,8-dihydroguanosine 5'-triphosphate + 5'-Deoxyadenosine + L-Methionine + Acceptor (R09394, EC 4.1.99.22). Catalysed by GTP 3',8-cyclase: ABD05_11165, ABD05_15010, ABD05_31785.
2) (8S)-3',8-Cyclo-7,8-dihydroguanosine 5'-triphosphate => Precursor Z. (8S)-3',8-Cyclo-7,8-dihydroguanosine 5'-triphosphate + H2O <=> Precursor Z + Diphosphate (R11372, EC 4.6.1.17). Catalysed by cyclic pyranopterin monophosphate synthase: moaC (ABD05_03240).
3) Precursor Z => Molybdopterin. Precursor Z + 2 Thiocarboxy-[sulfur-carrier protein] <=> Molybdopterin + 2 Sulfur-carrier protein (R09395, EC 2.8.1.12). Catalysed by molybdopterin synthase catalytic subunit: ABD05_15410, ABD05_31780.
4) Molybdopterin => Adenylated molybdopterin. ATP + Molybdopterin <=> Diphosphate + Adenylated molybdopterin (R09726, EC 2.7.7.75). Catalysed by molybdopterin adenylyltransferase: ABD05_11010.
5) Adenylated molybdopterin => Molybdoenzyme molybdenum cofactor. Adenylated molybdopterin + Molybdate <=> Molybdoenzyme molybdenum cofactor + AMP + H2O (R09735, EC 2.10.1.1). Catalysed by molybdopterin molybdotransferase: ABD05_11155, ABD05_15420, ABD05_31790.

[Reaction sequence 12]
1) IMP => N6-(1,2-Dicarboxyethyl)-AMP. GTP + IMP + L-Aspartate <=> GDP + Orthophosphate + N6-(1,2-Dicarboxyethyl)-AMP (R01135, EC 6.3.4.4). Catalysed by adenylosuccinate synthase: ABD05_15185, ABD05_34565.
2) N6-(1,2-Dicarboxyethyl)-AMP => AMP. N6-(1,2-Dicarboxyethyl)-AMP <=> Fumarate + AMP (R01083, EC 4.3.2.2). Catalysed by adenylosuccinate lyase: ABD05_08900.
3) AMP => ADP. ATP + AMP <=> 2 ADP (R00127, EC 2.7.4.3). Catalysed by adenylate kinase: ABD05_02785.
4) ADP => ATP. ATP + NDP <=> ADP + Nucleoside triphosphate (R00331, EC 2.7.4.6). Catalysed by nucleoside-diphosphate kinase: ABD05_15255.

[Reaction sequence 13]
1) Octanoyl-[acp] => [Lipoyl-carrier protein E2]-N6-octanoyl-L-lysine. Octanoyl-[acp] + Lipoyl-carrier protein E2 <=> [Lipoyl-carrier protein E2]-N6-octanoyl-L-lysine + Acyl-carrier protein (R12427, EC 2.3.1.181). Catalysed by lipoyl(octanoyl) transferase: ABD05_04475.
2) [Lipoyl-carrier protein E2]-N6-octanoyl-L-lysine => Enzyme N6-(dihydrolipoyl)lysine. [Lipoyl-carrier protein E2]-N6-octanoyl-L-lysine + [Fe-S] cluster scaffold protein carrying a [4Fe-4S]2+ cluster + 2 S-Adenosyl-L-methionine + 2 Reduced [2Fe-2S] ferredoxin + 8 H+ <=> Enzyme N6-(dihydrolipoyl)lysine + [Fe-S] cluster scaffold protein + 2 Hydrogen sulfide + 4 Fe2+ + 2 L-Methionine + 2 5'-Deoxyadenosine + 2 Oxidized [2Fe-2S] ferredoxin (R12423, EC 2.8.1.8). Catalysed by lipoyl synthase: ABD05_04470.
3) From the substrate of step 1: Octanoyl-[acp] => [Glycine cleavage system H]-N6-octanoyl-L-lysine. Octanoyl-[acp] + Glycine cleavage system H <=> [Glycine cleavage system H]-N6-octanoyl-L-lysine + Acyl-carrier protein (R12428, EC 2.3.1.181). Catalysed by lipoyl(octanoyl) transferase: ABD05_04475.
4) [Glycine cleavage system H]-N6-octanoyl-L-lysine => Dihydrolipoylprotein. [Glycine cleavage system H]-N6-octanoyl-L-lysine + [Fe-S] cluster scaffold protein carrying a [4Fe-4S]2+ cluster + 2 S-Adenosyl-L-methionine + 2 Reduced [2Fe-2S] ferredoxin + 8 H+ <=> Dihydrolipoylprotein + [Fe-S] cluster scaffold protein + 2 Hydrogen sulfide + 4 Fe2+ + 2 L-Methionine + 2 5'-Deoxyadenosine + 2 Oxidized [2Fe-2S] ferredoxin (R12424, EC 2.8.1.8). Catalysed by lipoyl synthase: ABD05_04470.

[Reaction sequence 14]
1) L-Glutamate => gamma-L-Glutamyl-L-cysteine. ATP + L-Glutamate + L-Cysteine <=> ADP + Orthophosphate + gamma-L-Glutamyl-L-cysteine (R00894, EC 6.3.2.2). Catalysed by glutamate---cysteine ligase: ABD05_04360, ABD05_05835.
2) gamma-L-Glutamyl-L-cysteine => Glutathione. ATP + gamma-L-Glutamyl-L-cysteine + Glycine <=> ADP + Orthophosphate + Glutathione (R00497, EC 6.3.2.3). Catalysed by glutathione synthase: ABD05_04355.

[Reaction sequence 15 (genes listed for only part of it)]
1) Uroporphyrinogen III => Precorrin 2. 2 S-Adenosyl-L-methionine + Uroporphyrinogen III <=> 2 S-Adenosyl-L-homocysteine + Precorrin 2 (R03194, EC 2.1.1.107). Catalysed by uroporphyrin-III C-methyltransferase: ABD05_02400, ABD05_14130, ABD05_27435; uroporphyrinogen III methyltransferase / synthase: ABD05_02140.
2) Precorrin 2 => Sirohydrochlorin. Reaction R03947. No gene is listed for this step.
3) Sirohydrochlorin => Cobalt-sirohydrochlorin. Sirohydrochlorin + Cobalt ion <=> Cobalt-sirohydrochlorin + 2 H+ (R05807, EC 4.99.1.3). Catalysed by sirohydrochlorin cobaltochelatase: ABD05_02395.

The pathway described above: Biosynthesis of cofactors - Burkholderia pyrrocinia
KEGG pathway bpyr01240
Class: Pathway map
